alpha-Linolenic acid metabolism in Liquorilactobacillus ghanensis DSM 18630
Subsystem of Lactobacillus ghanensis DSM 18630 (Tjmoutinho/Lactobacillus), a genome-scale metabolic model of Liquorilactobacillus ghanensis DSM 18630. It holds 3 reactions and 1 gene.
The model file names no subsystems; reactions are grouped by the subsystem or pathway that their identifiers have in BiGG, VMH, KEGG or MetaCyc, so a group may be only a fragment of its pathway.

1. rxn07680 (rxn07680_c), EC 1.1.1.211, 1.1.1.35
   NAD + 3-Hydroxy-OPC8-CoA <-> NADH + H+ + 3-Oxo-OPC8-CoA  (cytosol)
   Genes: 1423750_._3_._peg_._1048

2. rxn07688 (rxn07688_c), EC 1.1.1.211, 1.1.1.35
   NAD + 3-Hydroxy-OPC4-CoA <-> NADH + H+ + 3-Oxo-OPC4-CoA  (cytosol)
   Genes: 1423750_._3_._peg_._1048

3. rxn07684 (rxn07684_c), EC 1.1.1.211, 1.1.1.35
   NAD + 3-Hydroxy-OPC6-CoA <-> NADH + H+ + 3-Oxo-OPC6-CoA  (cytosol)
   Genes: 1423750_._3_._peg_._1048